One subsystem of 384a_03182016 (cdanielmachado/kefir_paper), a genome-scale metabolic model of an organism or community that the file does not name: 3 reactions and 2 genes.
The model file names no subsystems; reactions are grouped by the subsystem or pathway that their identifiers have in BiGG, VMH, KEGG or MetaCyc, so a group may be only a fragment of its pathway.

1. 2-Oxogluterate dehydrogenase, EC 1.2.1.52, 1.2.4.2, 1.8.1.4, 2.3.1.61
   2-Oxoglutarate + Coenzyme A + Nicotinamide adenine dinucleotide => CO2 + Nicotinamide adenine dinucleotide - reduced + Succinyl-CoA  (cytosol)
   Genes: PROKKA_00020

2. Fumarate reductase, EC 1.3.99.1
   2-Demethylmenaquinol 8 + Fumarate => 2-Demethylmenaquinone 8 + Succinate  (cytosol)

3. Succinate dehydrogenase, EC 1.3.5.1
   Flavin adenine dinucleotide reduced + Fumarate => Flavin adenine dinucleotide oxidized + Succinate  (cytosol)
   Genes: PROKKA_00288

Subsystem: Citric Acid Cycle